Thiamine metabolism in Streptococcus agalactiae BSU178
Subsystem of AGORA2 Streptococcus agalactiae BSU178, a genome-scale metabolic model of Streptococcus agalactiae BSU178, version 2.01. It holds 10 reactions and 17 genes.

1. tRNA uracil 4-sulfurtransferase (THII)
   Adenylyl-[ThiS protein] + S-sulfanylcysteine-[IscS protein] + NADPH <=> AMP + HS-[IscS protein] + NADP+ + Thiocarboxy-[ThiS protein]  (cytosol)
   Genes: 1154829.3.1880_15.peg

2. thiazole phosphate synthesis (THZPSN)
   ATP + L-cysteine + 1-deoxy-D-xylulose 5-phosphate + L-tyrosine => 4-Hydroxy-benzyl alcohol + 4-Methyl-5-(2-phosphoethyl)-thiazole + L-alanine + AMP + CO2 + H2O + H+ + Diphosphate  (cytosol)
   Genes: unknown genes and (QOR44_RS05490 [WP_000863504.1] or WP_000639608.1 or SAG0104_RS114780 or WP_000173347.1) and unknown genes

3. thiamine-phosphate diphosphorylase (TMPPP), EC 2.5.1.3
   2-Methyl-4-amino-5-hydroxymethylpyrimidine diphosphate + 4-Methyl-5-(2-phosphoethyl)-thiazole + H+ => Diphosphate + Thiamin monophosphate  (cytosol)
   Genes: SAG0104_RS122285

4. thiamine-phosphate kinase (TMPK), EC 2.7.4.16
   ATP + Thiamin monophosphate => ADP + Thiamine diphosphate  (cytosol)
   Genes: WP_000241520.1 or SAG0104_RS113110

5. Thiamine-phosphate diphosphorylase (TMPPP_1)
   2-Methyl-4-amino-5-hydroxymethylpyrimidine diphosphate + 4-Methyl-5-[2-(phosphonooxy)ethyl]-1,3-thiazole-2-carboxylate + 2 H+ <=> CO2 + Diphosphate + Thiamin monophosphate  (cytosol)
   Genes: 1154829.3.38_5.peg

6. Thiamin Pyrophosphokinase (Ec 2.7.6.2) (TMDPK)
   ATP + Thiamin => AMP + H+ + Thiamine diphosphate  (cytosol)
   Genes: SAG0104_RS121240

7. thiaminase (TMN), EC 3.5.99.2
   H2O + Thiamin => 4-Amino-5-hydroxymethyl-2-methylpyrimidine + 4-Methyl-5-(2-hydroxyethyl)-thiazole + H+  (cytosol)
   Genes: SAG0104_RS0111455 or (WP_001263956.1 or SAG0104_RS111930)

8. hydroxymethylpyrimidine kinase (ATP) (HMPK1), EC 2.7.1.49
   4-Amino-5-hydroxymethyl-2-methylpyrimidine + ATP => 4-Amino-2-methyl-5-phosphomethylpyrimidine + ADP + H+  (cytosol)
   Genes: SAG0104_RS122295

9. phosphomethylpyrimidine kinase (PMPK), EC 2.7.4.7
   4-Amino-2-methyl-5-phosphomethylpyrimidine + ATP => 2-Methyl-4-amino-5-hydroxymethylpyrimidine diphosphate + ADP  (cytosol)
   Genes: 1154829.3.36_18.peg

10. hydroxyethylthiazole kinase (HETZK), EC 2.7.1.50
   4-Methyl-5-(2-hydroxyethyl)-thiazole + ATP => 4-Methyl-5-(2-phosphoethyl)-thiazole + ADP + H+  (cytosol)
   Genes: WP_000280417.1 or SAG0104_RS122290

Genes: WP_000280417.1, SAG0104_RS122290, SAG0104_RS122295, 1154829.3.36_18.peg, 1154829.3.1880_15.peg, QOR44_RS05490, WP_000639608.1, SAG0104_RS114780, WP_000173347.1, SAG0104_RS121240, SAG0104_RS0111455, WP_001263956.1, SAG0104_RS111930, WP_000241520.1, SAG0104_RS113110, SAG0104_RS122285, 1154829.3.38_5.peg